Exchange and demand reactions in an organism or community that the file does not name
Subsystem of 1080 (emmaatlls/git_repository_emma), a genome-scale metabolic model of an organism or community that the file does not name. It holds 5 reactions.

Boundary reactions, extracellular space, both ways: Trans 4 Hydroxy L proline; Acetoacetate; Arbutin 6-phosphate; D-Galacturonate.

Boundary reactions, cytosol, leaves the system: Molybdate.